A KEGG organism pathway
Organism: Jeotgalibaca sp. MA1X17-3 (Prokaryotes > Bacteria > Bacilli > Jeotgalibaca)
The steps and any description are KEGG's general ones. This genome's genes are matched to them by orthology.

[Genes]
- LZ578_00840: DUF4981 domain-containing protein [K12111; EC 3.2.1.23]

This pathway is Other glycan degradation - Jeotgalibaca sp. MA1X17-3.
KEGG pathway jem00511
Class: Metabolism > Glycan biosynthesis and metabolism
